modelKMX_HSA (edkerk/pcSecYeastSpecies): Transport (part 75 of 101)
Organism: an organism or community that the file does not name
21474 reactions and 269 genes.
The model file names no subsystems; reactions are grouped by the subsystem or pathway that their identifiers have in BiGG, VMH, KEGG or MetaCyc, so a group may be only a fragment of its pathway.

- 2 Glucose(3)Mannose(9)GlucoseNAc(2)-PP-dolichol [endoplasmic reticulum] + KLMA_40522_OG_M1 [endoplasmic reticulum] → 2 dolichyl phosphate[endoplasmic reticulum] + KLMA_40522_OG_M1_G3M9 [endoplasmic reticulum]. KLMA_40522_OG_M1_ERNG_NG_OSTC_complex ER N-glycosylation, no gene assigned.
- 2 H2O[endoplasmic reticulum] + KLMA_40522_OG_M1_G3M9 [endoplasmic reticulum] → 2 D-glucose[endoplasmic reticulum] + KLMA_40522_OG_M1_G2M9 [endoplasmic reticulum]. KLMA_40522_OG_M1_ERNG_FLI_NG_Cwh41p_complex ER Glycan trimming I, no gene assigned.
- 2 H2O[endoplasmic reticulum] + KLMA_40522_OG_M1_G2M9 [endoplasmic reticulum] → 2 D-glucose[endoplasmic reticulum] + KLMA_40522_OG_M1_G1M9 [endoplasmic reticulum]. KLMA_40522_OG_M1_ERNG_FLII_NG_Rot2p_complex ER Glycan trimming II, no gene assigned.
- 2 H2O[endoplasmic reticulum] + KLMA_40522_OG_M1_G1M9 [endoplasmic reticulum] → 2 D-glucose[endoplasmic reticulum] + KLMA_40522_OG_M1_M9 [endoplasmic reticulum]. KLMA_40522_OG_M1_ERNG_FLIII_NG_Rot2p_complex ER Glycan trimming III, no gene assigned.
- 2 H2O[endoplasmic reticulum] + KLMA_40522_OG_M1_M9 [endoplasmic reticulum] → 2 D-mannose [endoplasmic reticulum] + KLMA_40522_OG_M1_M8 [endoplasmic reticulum]. KLMA_40522_OG_M1_ERNG_FLIV_NG_Mns1p_complex ER demanosylation I, no gene assigned.
- H2O[endoplasmic reticulum] + GTP [endoplasmic reticulum] + KLMA_40522_OG_M1_M8 [endoplasmic reticulum] → H+[endoplasmic reticulum] + GDP [endoplasmic reticulum] + phosphate [endoplasmic reticulum] + KLMA_40522_OG_M1_M8_COP_coated [endoplasmic reticulum]. KLMA_40522_OG_M1_M8_s_COPII_normal_ERGL1A_sec_Sec12p_Sar1p_Sec23p_Sec24p_Erv29p_Bet1p_Bos1p_complex Pre budding complex forming for soluble proteins, no gene assigned.
- KLMA_40522_OG_M1_M8_COP_coated [endoplasmic reticulum] → KLMA 40522 OG M1 M8 COP coated [cytoplasm]. KLMA_40522_OG_M1_M8_COPII_common_ERGLA_Sec12p_Sar1p_Sec23p_Sec24p_Erv29p COPII formation, no gene assigned.
- H2O [cytoplasm] + GTP [cytoplasm] + KLMA 40522 OG M1 M8 COP coated [cytoplasm] → H+ [cytoplasm] + phosphate [cytoplasm] + GDP [cytoplasm] + KLMA 40522 OG M1 M8[Golgi] [Golgi]. KLMA_40522_OG_M1_M8_COPII_common_ERGLA_Ypt1p_Uso1p_bug1p_Bet3p_Bet5p_Trs20p_Trs23p_Trs31p_Trs33p COPII fusion, no gene assigned.
- 24 H2O[endoplasmic reticulum] + 24 ATP [endoplasmic reticulum] + KLMA_40522_OG_M1_M9 [endoplasmic reticulum] → 24 H+[endoplasmic reticulum] + 24 phosphate [endoplasmic reticulum] + 24 ADP [endoplasmic reticulum] + KLMA_40522_OG_M1_M9_misf [endoplasmic reticulum]. KLMA 40522 OG M1 M9 ERAD misfold sec Kar2p complex, no gene assigned.
- KLMA_40522_sp [endoplasmic reticulum] → KLMA 40522 sp [cytoplasm]. KLMA_40522_export sp to cytosol, no gene assigned.
- 8 Ubiquitin for Transfer [cytoplasm] + KLMA_40522_OG_M1_M9_misf_G5 [endoplasmic reticulum] → 8 Ubiquitin [cytoplasm] + KLMA 40522 OG M1 M9 misf G6 [cytoplasm]. KLMA_40522_OG_M1_M9_Survaliancecplx formation of misfoled protein_Yos9p_Hrd1p_Hrd3p, no gene assigned.
- KLMA 40522 OG M1 M9 misf G6 [cytoplasm] → 4 N-acetyl-alpha-D-glucosamine 1-phosphate [cytoplasm] + 15 D-mannose [endoplasmic reticulum] + KLMA 40522 misfolding [cytoplasm]. KLMA 40522 OG M1 M9 ERAD sec Dsk2p Rad23p Png1p Uba1p complex, no gene assigned.
- KLMA 40522 OG M1 M8 GNG G4 GOG G2 mature[Golgi] [Golgi] → KLMA 40522 folding [nucleus]. KLMA 40522 OG M1 M8 GNG G4 GOG G2 mature transportFromGolgiToOthercompartment, no gene assigned.
- KLMA 40546 peptide [cytoplasm] → KLMA 40546 peptide [nucleus]. Importing KLMA_40546 into n, no gene assigned.
- KLMA 40546 subunit [nucleus] → KLMA 40546 subunit [cytoplasm]. export KLMA_40546 subunit from n, no gene assigned.
- KLMA 40555 peptide [cytoplasm] → KLMA 40555 peptide [nucleus]. Importing KLMA_40555 into n, no gene assigned.
- KLMA 40555 subunit [nucleus] → KLMA 40555 subunit [cytoplasm]. export KLMA_40555 subunit from n, no gene assigned.
- KLMA 40579 peptide [cytoplasm] → KLMA 40579 peptide [nucleus]. Importing KLMA_40579 into n, no gene assigned.
- KLMA 40579 subunit [nucleus] → KLMA 40579 subunit [cytoplasm]. export KLMA_40579 subunit from n, no gene assigned.
- KLMA 40607 peptide [cytoplasm] → KLMA 40607 peptide [nucleus]. Importing KLMA_40607 into n, no gene assigned.
- KLMA 40607 subunit [nucleus] → KLMA 40607 subunit [cytoplasm]. export KLMA_40607 subunit from n, no gene assigned.
- KLMA 40619 peptide [cytoplasm] → KLMA 40619 peptide [nucleus]. Importing KLMA_40619 into n, no gene assigned.
- KLMA 40619 subunit [nucleus] → KLMA 40619 subunit [cytoplasm]. export KLMA_40619 subunit from n, no gene assigned.
- KLMA 50045 peptide [cytoplasm] → KLMA 50045 peptide [nucleus]. Importing KLMA_50045 into n, no gene assigned.
- KLMA 50045 subunit [nucleus] → KLMA 50045 subunit [cytoplasm]. export KLMA_50045 subunit from n, no gene assigned.
- KLMA 50057 peptide [cytoplasm] → KLMA 50057 peptide [nucleus]. Importing KLMA_50057 into n, no gene assigned.
- KLMA 50057 subunit [nucleus] → KLMA 50057 subunit [cytoplasm]. export KLMA_50057 subunit from n, no gene assigned.
- KLMA 50085 peptide [cytoplasm] → KLMA 50085 peptide [nucleus]. Importing KLMA_50085 into n, no gene assigned.
- KLMA 50085 subunit [nucleus] → KLMA 50085 subunit [cytoplasm]. export KLMA_50085 subunit from n, no gene assigned.
- KLMA 50119 peptide [cytoplasm] → KLMA 50119 peptide [nucleus]. Importing KLMA_50119 into n, no gene assigned.
- KLMA 50119 subunit [nucleus] → KLMA 50119 subunit [cytoplasm]. export KLMA_50119 subunit from n, no gene assigned.
- KLMA 50186 peptide [cytoplasm] → KLMA 50186 peptide [nucleus]. Importing KLMA_50186 into n, no gene assigned.
- KLMA 50186 subunit [nucleus] → KLMA 50186 subunit [cytoplasm]. export KLMA_50186 subunit from n, no gene assigned.
- H2O [cytoplasm] + KLMA 50194 translocate 3 [cytoplasm] → KLMA_50194 [endoplasmic reticulum] + KLMA_50194_sp [endoplasmic reticulum]. KLMA_50194 Signal peptidase, no gene assigned.
- Glucose(3)Mannose(9)GlucoseNAc(2)-PP-dolichol [endoplasmic reticulum] + KLMA_50194 [endoplasmic reticulum] → dolichyl phosphate[endoplasmic reticulum] + KLMA_50194_G3M9 [endoplasmic reticulum]. KLMA_50194_ERNG_NG_OSTC_complex ER N-glycosylation, no gene assigned.
- H2O[endoplasmic reticulum] + KLMA_50194_G3M9 [endoplasmic reticulum] → D-glucose[endoplasmic reticulum] + KLMA_50194_G2M9 [endoplasmic reticulum]. KLMA_50194_ERNG_FLI_NG_Cwh41p_complex ER Glycan trimming I, no gene assigned.
- H2O[endoplasmic reticulum] + KLMA_50194_G2M9 [endoplasmic reticulum] → D-glucose[endoplasmic reticulum] + KLMA_50194_G1M9 [endoplasmic reticulum]. KLMA_50194_ERNG_FLII_NG_Rot2p_complex ER Glycan trimming II, no gene assigned.
- H2O[endoplasmic reticulum] + KLMA_50194_G1M9 [endoplasmic reticulum] → D-glucose[endoplasmic reticulum] + KLMA_50194_M9 [endoplasmic reticulum]. KLMA_50194_ERNG_FLIII_NG_Rot2p_complex ER Glycan trimming III, no gene assigned.
- H2O[endoplasmic reticulum] + KLMA_50194_M9 [endoplasmic reticulum] → D-mannose [endoplasmic reticulum] + KLMA_50194_M8 [endoplasmic reticulum]. KLMA_50194_ERNG_FLIV_NG_Mns1p_complex ER demanosylation I, no gene assigned.
- H2O[endoplasmic reticulum] + GTP [endoplasmic reticulum] + KLMA_50194_M8 [endoplasmic reticulum] → H+[endoplasmic reticulum] + GDP [endoplasmic reticulum] + phosphate [endoplasmic reticulum] + KLMA_50194_M8_COP_coated [endoplasmic reticulum]. KLMA_50194_M8_COPII_TransM_ERGL1B_sec_Sec12p_Sar1p_Sec23p_Sec24p_Bet1p_Bos1p_complex Pre budding complex forming for soluble proteins, no gene assigned.
- KLMA_50194_M8_COP_coated [endoplasmic reticulum] → KLMA 50194 M8 COP coated [cytoplasm]. KLMA_50194_M8_COPII_common_ERGLA_Sec12p_Sar1p_Sec23p_Sec24p_Erv29p COPII formation, no gene assigned.
- H2O [cytoplasm] + GTP [cytoplasm] + KLMA 50194 M8 COP coated [cytoplasm] → H+ [cytoplasm] + phosphate [cytoplasm] + GDP [cytoplasm] + KLMA 50194 M8[Golgi] [Golgi]. KLMA_50194_M8_COPII_common_ERGLA_Ypt1p_Uso1p_bug1p_Bet3p_Bet5p_Trs20p_Trs23p_Trs31p_Trs33p COPII fusion, no gene assigned.
- 4 H2O[endoplasmic reticulum] + 4 ATP [endoplasmic reticulum] + KLMA_50194_M9 [endoplasmic reticulum] → 4 H+[endoplasmic reticulum] + 4 phosphate [endoplasmic reticulum] + 4 ADP [endoplasmic reticulum] + KLMA_50194_M9_misf [endoplasmic reticulum]. KLMA 50194 M9 ERAD misfold sec Kar2p complex, no gene assigned.
- KLMA_50194_sp [endoplasmic reticulum] → KLMA 50194 sp [cytoplasm]. KLMA_50194_export sp to cytosol, no gene assigned.
- 8 Ubiquitin for Transfer [cytoplasm] + KLMA_50194_M9_misf_G5 [endoplasmic reticulum] → 8 Ubiquitin [cytoplasm] + KLMA 50194 M9 misf G6 [cytoplasm]. KLMA_50194_M9_Survaliancecplx formation of misfoled protein_Yos9p_Hrd1p_Hrd3p, no gene assigned.
- KLMA 50194 M9 misf G6 [cytoplasm] → 2 N-acetyl-alpha-D-glucosamine 1-phosphate [cytoplasm] + 7 D-mannose [endoplasmic reticulum] + KLMA 50194 misfolding [cytoplasm]. KLMA 50194 M9 ERAD sec Dsk2p Rad23p Png1p Uba1p complex, no gene assigned.
- KLMA 50194 M8 GNG G4 mature[Golgi] [Golgi] → KLMA 50194 folding [cytoplasm]. KLMA 50194 M8 GNG G4 mature transportFromGolgiToOthercompartment, no gene assigned.
- KLMA 50208 peptide [cytoplasm] → KLMA 50208 peptide [nucleus]. Importing KLMA_50208 into n, no gene assigned.
- KLMA 50208 subunit [nucleus] → KLMA 50208 subunit [cytoplasm]. export KLMA_50208 subunit from n, no gene assigned.
- KLMA 50291 peptide [cytoplasm] → KLMA 50291 peptide [nucleus]. Importing KLMA_50291 into n, no gene assigned.
- KLMA 50291 subunit [nucleus] → KLMA 50291 subunit [cytoplasm]. export KLMA_50291 subunit from n, no gene assigned.
- KLMA 50311 peptide [cytoplasm] → KLMA 50311 peptide [nucleus]. Importing KLMA_50311 into n, no gene assigned.
- KLMA 50311 subunit [nucleus] → KLMA 50311 subunit [cytoplasm]. export KLMA_50311 subunit from n, no gene assigned.
- KLMA 50356 peptide [cytoplasm] → KLMA 50356 peptide [nucleus]. Importing KLMA_50356 into n, no gene assigned.
- KLMA 50356 subunit [nucleus] → KLMA 50356 subunit [cytoplasm]. export KLMA_50356 subunit from n, no gene assigned.
- KLMA 50378 peptide [cytoplasm] → KLMA 50378 peptide [nucleus]. Importing KLMA_50378 into n, no gene assigned.
- KLMA 50378 subunit [nucleus] → KLMA 50378 subunit [cytoplasm]. export KLMA_50378 subunit from n, no gene assigned.
- KLMA 50385 peptide [cytoplasm] → KLMA 50385 peptide [nucleus]. Importing KLMA_50385 into n, no gene assigned.
- KLMA 50385 subunit [nucleus] → KLMA 50385 subunit [cytoplasm]. export KLMA_50385 subunit from n, no gene assigned.
- KLMA 50424 peptide [cytoplasm] → KLMA 50424 peptide [nucleus]. Importing KLMA_50424 into n, no gene assigned.
- KLMA 50424 subunit [nucleus] → KLMA 50424 subunit [cytoplasm]. export KLMA_50424 subunit from n, no gene assigned.
- KLMA 50430 peptide [cytoplasm] → KLMA 50430 peptide [nucleus]. Importing KLMA_50430 into n, no gene assigned.
- KLMA 50430 subunit [nucleus] → KLMA 50430 subunit [cytoplasm]. export KLMA_50430 subunit from n, no gene assigned.
- KLMA 50445 peptide [cytoplasm] → KLMA 50445 peptide [nucleus]. Importing KLMA_50445 into n, no gene assigned.
- KLMA 50445 subunit [nucleus] → KLMA 50445 subunit [cytoplasm]. export KLMA_50445 subunit from n, no gene assigned.
- KLMA 50487 peptide [cytoplasm] → KLMA 50487 peptide [nucleus]. Importing KLMA_50487 into n, no gene assigned.
- KLMA 50487 subunit [nucleus] → KLMA 50487 subunit [cytoplasm]. export KLMA_50487 subunit from n, no gene assigned.
- KLMA 50559 peptide [cytoplasm] → KLMA 50559 peptide [nucleus]. Importing KLMA_50559 into n, no gene assigned.
- KLMA 50559 subunit [nucleus] → KLMA 50559 subunit [cytoplasm]. export KLMA_50559 subunit from n, no gene assigned.
- KLMA 60062 peptide [cytoplasm] → KLMA 60062 peptide [nucleus]. Importing KLMA_60062 into n, no gene assigned.
- KLMA 60062 subunit [nucleus] → KLMA 60062 subunit [cytoplasm]. export KLMA_60062 subunit from n, no gene assigned.
- KLMA 60122 peptide [cytoplasm] → KLMA 60122 peptide [nucleus]. Importing KLMA_60122 into n, no gene assigned.
- KLMA 60122 subunit [nucleus] → KLMA 60122 subunit [cytoplasm]. export KLMA_60122 subunit from n, no gene assigned.
- KLMA 60136 peptide [cytoplasm] → KLMA 60136 peptide [nucleus]. Importing KLMA_60136 into n, no gene assigned.
- KLMA 60136 subunit [nucleus] → KLMA 60136 subunit [cytoplasm]. export KLMA_60136 subunit from n, no gene assigned.
- KLMA 60153 peptide [cytoplasm] → KLMA 60153 peptide [nucleus]. Importing KLMA_60153 into n, no gene assigned.
- KLMA 60153 subunit [nucleus] → KLMA 60153 subunit [cytoplasm]. export KLMA_60153 subunit from n, no gene assigned.
- KLMA 60172 peptide [cytoplasm] → KLMA 60172 peptide [nucleus]. Importing KLMA_60172 into n, no gene assigned.
- KLMA 60172 subunit [nucleus] → KLMA 60172 subunit [cytoplasm]. export KLMA_60172 subunit from n, no gene assigned.
- KLMA 60179 peptide [cytoplasm] → KLMA 60179 peptide [nucleus]. Importing KLMA_60179 into n, no gene assigned.
- KLMA 60179 subunit [nucleus] → KLMA 60179 subunit [cytoplasm]. export KLMA_60179 subunit from n, no gene assigned.
- KLMA 60197 peptide [cytoplasm] → KLMA 60197 peptide [nucleus]. Importing KLMA_60197 into n, no gene assigned.
- KLMA 60197 subunit [nucleus] → KLMA 60197 subunit [cytoplasm]. export KLMA_60197 subunit from n, no gene assigned.
- KLMA 60232 peptide [cytoplasm] → KLMA 60232 peptide [nucleus]. Importing KLMA_60232 into n, no gene assigned.
- KLMA 60232 subunit [nucleus] → KLMA 60232 subunit [cytoplasm]. export KLMA_60232 subunit from n, no gene assigned.
- KLMA 60277 peptide [cytoplasm] → KLMA 60277 peptide [nucleus]. Importing KLMA_60277 into n, no gene assigned.
- KLMA 60277 subunit [nucleus] → KLMA 60277 subunit [cytoplasm]. export KLMA_60277 subunit from n, no gene assigned.
- KLMA 60396 peptide [cytoplasm] → KLMA 60396 peptide [nucleus]. Importing KLMA_60396 into n, no gene assigned.
- KLMA 60396 subunit [nucleus] → KLMA 60396 subunit [cytoplasm]. export KLMA_60396 subunit from n, no gene assigned.
- KLMA 70039 peptide [cytoplasm] → KLMA 70039 peptide [nucleus]. Importing KLMA_70039 into n, no gene assigned.
- KLMA 70039 subunit [nucleus] → KLMA 70039 subunit [cytoplasm]. export KLMA_70039 subunit from n, no gene assigned.
- KLMA 70047 peptide [cytoplasm] → KLMA 70047 peptide [nucleus]. Importing KLMA_70047 into n, no gene assigned.
- KLMA 70047 subunit [nucleus] → KLMA 70047 subunit [cytoplasm]. export KLMA_70047 subunit from n, no gene assigned.
- H2O [cytoplasm] + KLMA 70068 translocate 3 [cytoplasm] → KLMA_70068 [endoplasmic reticulum] + KLMA_70068_sp [endoplasmic reticulum]. KLMA_70068 Signal peptidase, no gene assigned.
- 2 H2O[endoplasmic reticulum] + 2 ATP [endoplasmic reticulum] + KLMA_70068 [endoplasmic reticulum] → 2 H+[endoplasmic reticulum] + 2 phosphate [endoplasmic reticulum] + 2 ADP [endoplasmic reticulum] + KLMA_70068_misf [endoplasmic reticulum]. KLMA 70068 ERAD misfold sec Kar2p complex, no gene assigned.
- H2O[endoplasmic reticulum] + GTP [endoplasmic reticulum] + KLMA_70068 [endoplasmic reticulum] → H+[endoplasmic reticulum] + GDP [endoplasmic reticulum] + phosphate [endoplasmic reticulum] + KLMA_70068_COP_coated [endoplasmic reticulum]. KLMA_70068_s_COPII_normal_ERGL1A_sec_Sec12p_Sar1p_Sec23p_Sec24p_Erv29p_Bet1p_Bos1p_complex Pre budding complex forming for soluble proteins, no gene assigned.
- KLMA_70068_COP_coated [endoplasmic reticulum] → KLMA 70068 COP coated [cytoplasm]. KLMA_70068_COPII_common_ERGLA_Sec12p_Sar1p_Sec23p_Sec24p_Erv29p COPII formation, no gene assigned.
- H2O [cytoplasm] + GTP [cytoplasm] + KLMA 70068 COP coated [cytoplasm] → H+ [cytoplasm] + phosphate [cytoplasm] + GDP [cytoplasm] + KLMA_70068[Golgi] [Golgi]. KLMA_70068_COPII_common_ERGLA_Ypt1p_Uso1p_bug1p_Bet3p_Bet5p_Trs20p_Trs23p_Trs31p_Trs33p COPII fusion, no gene assigned.
- KLMA_70068_sp [endoplasmic reticulum] → KLMA 70068 sp [cytoplasm]. KLMA_70068_export sp to cytosol, no gene assigned.
- 8 Ubiquitin for Transfer [cytoplasm] + KLMA_70068_misf_G5 [endoplasmic reticulum] → 8 Ubiquitin [cytoplasm] + KLMA 70068 misf G6 [cytoplasm]. KLMA_70068_Survaliancecplx formation of misfoled protein_Yos9p_Hrd1p_Hrd3p, no gene assigned.
- KLMA 70068 mature[Golgi] [Golgi] → KLMA 70068 folding [cytoplasm]. KLMA 70068 mature transportFromGolgiToOthercompartment, no gene assigned.
- KLMA 70197 peptide [cytoplasm] → KLMA 70197 peptide [nucleus]. Importing KLMA_70197 into n, no gene assigned.
- KLMA 70197 subunit [nucleus] → KLMA 70197 subunit [cytoplasm]. export KLMA_70197 subunit from n, no gene assigned.
- KLMA 70235 peptide [cytoplasm] → KLMA 70235 peptide [nucleus]. Importing KLMA_70235 into n, no gene assigned.
- KLMA 70235 subunit [nucleus] → KLMA 70235 subunit [cytoplasm]. export KLMA_70235 subunit from n, no gene assigned.
- KLMA 70238 peptide [cytoplasm] → KLMA 70238 peptide [nucleus]. Importing KLMA_70238 into n, no gene assigned.
- KLMA 70238 subunit [nucleus] → KLMA 70238 subunit [cytoplasm]. export KLMA_70238 subunit from n, no gene assigned.
- KLMA 70282 peptide [cytoplasm] → KLMA 70282 peptide [nucleus]. Importing KLMA_70282 into n, no gene assigned.
- KLMA 70282 subunit [nucleus] → KLMA 70282 subunit [cytoplasm]. export KLMA_70282 subunit from n, no gene assigned.
- KLMA 70284 peptide [cytoplasm] → KLMA 70284 peptide [nucleus]. Importing KLMA_70284 into n, no gene assigned.
- KLMA 70284 subunit [nucleus] → KLMA 70284 subunit [cytoplasm]. export KLMA_70284 subunit from n, no gene assigned.
- KLMA 70290 peptide [cytoplasm] → KLMA 70290 peptide [nucleus]. Importing KLMA_70290 into n, no gene assigned.
- KLMA 70290 subunit [nucleus] → KLMA 70290 subunit [cytoplasm]. export KLMA_70290 subunit from n, no gene assigned.
- KLMA 70362 peptide [cytoplasm] → KLMA 70362 peptide [nucleus]. Importing KLMA_70362 into n, no gene assigned.
- KLMA 70362 subunit [nucleus] → KLMA 70362 subunit [cytoplasm]. export KLMA_70362 subunit from n, no gene assigned.
- KLMA 70380 peptide [cytoplasm] → KLMA 70380 peptide [nucleus]. Importing KLMA_70380 into n, no gene assigned.
- KLMA 70380 subunit [nucleus] → KLMA 70380 subunit [cytoplasm]. export KLMA_70380 subunit from n, no gene assigned.
- KLMA 70414 peptide [cytoplasm] → KLMA 70414 peptide [nucleus]. Importing KLMA_70414 into n, no gene assigned.
- KLMA 70414 subunit [nucleus] → KLMA 70414 subunit [cytoplasm]. export KLMA_70414 subunit from n, no gene assigned.
- KLMA 70415 peptide [cytoplasm] → KLMA 70415 peptide [nucleus]. Importing KLMA_70415 into n, no gene assigned.
- KLMA 70415 subunit [nucleus] → KLMA 70415 subunit [cytoplasm]. export KLMA_70415 subunit from n, no gene assigned.
- KLMA 70417 peptide [cytoplasm] → KLMA 70417 peptide [nucleus]. Importing KLMA_70417 into n, no gene assigned.
- KLMA 70417 subunit [nucleus] → KLMA 70417 subunit [cytoplasm]. export KLMA_70417 subunit from n, no gene assigned.
- KLMA 70445 peptide [cytoplasm] → KLMA 70445 peptide [nucleus]. Importing KLMA_70445 into n, no gene assigned.
- KLMA 70445 subunit [nucleus] → KLMA 70445 subunit [cytoplasm]. export KLMA_70445 subunit from n, no gene assigned.
- KLMA 70449 peptide [cytoplasm] → KLMA 70449 peptide [nucleus]. Importing KLMA_70449 into n, no gene assigned.
- KLMA 70449 subunit [nucleus] → KLMA 70449 subunit [cytoplasm]. export KLMA_70449 subunit from n, no gene assigned.
- KLMA 80023 peptide [cytoplasm] → KLMA 80023 peptide [nucleus]. Importing KLMA_80023 into n, no gene assigned.
- KLMA 80023 subunit [nucleus] → KLMA 80023 subunit [cytoplasm]. export KLMA_80023 subunit from n, no gene assigned.
- KLMA 80030 peptide [cytoplasm] → KLMA 80030 peptide [nucleus]. Importing KLMA_80030 into n, no gene assigned.
- KLMA 80030 subunit [nucleus] → KLMA 80030 subunit [cytoplasm]. export KLMA_80030 subunit from n, no gene assigned.
- KLMA 80126 peptide [cytoplasm] → KLMA 80126 peptide [nucleus]. Importing KLMA_80126 into n, no gene assigned.
- KLMA 80126 subunit [nucleus] → KLMA 80126 subunit [cytoplasm]. export KLMA_80126 subunit from n, no gene assigned.
- KLMA 80170 peptide [cytoplasm] → KLMA 80170 peptide [nucleus]. Importing KLMA_80170 into n, no gene assigned.
- KLMA 80170 subunit [nucleus] → KLMA 80170 subunit [cytoplasm]. export KLMA_80170 subunit from n, no gene assigned.
- KLMA 80194 peptide [cytoplasm] → KLMA 80194 peptide [nucleus]. Importing KLMA_80194 into n, no gene assigned.
- KLMA 80194 subunit [nucleus] → KLMA 80194 subunit [cytoplasm]. export KLMA_80194 subunit from n, no gene assigned.
- KLMA 80272 peptide [cytoplasm] → KLMA 80272 peptide [nucleus]. Importing KLMA_80272 into n, no gene assigned.
- KLMA 80272 subunit [nucleus] → KLMA 80272 subunit [cytoplasm]. export KLMA_80272 subunit from n, no gene assigned.
- KLMA 80399 peptide [cytoplasm] → KLMA 80399 peptide [nucleus]. Importing KLMA_80399 into n, no gene assigned.
- KLMA 80399 subunit [nucleus] → KLMA 80399 subunit [cytoplasm]. export KLMA_80399 subunit from n, no gene assigned.
- KLMA 80402 peptide [cytoplasm] → KLMA 80402 peptide [nucleus]. Importing KLMA_80402 into n, no gene assigned.
- KLMA 80402 subunit [nucleus] → KLMA 80402 subunit [cytoplasm]. export KLMA_80402 subunit from n, no gene assigned.
- H2O [cytoplasm] + dummyER translocate 3 [cytoplasm] → dummyER [endoplasmic reticulum] + dummyER_sp [endoplasmic reticulum]. dummyER Signal peptidase, no gene assigned.
- dummyER_sp [endoplasmic reticulum] → dummyER_sp [cytoplasm]. dummyER_export sp to cytosol, no gene assigned.
- 8 Ubiquitin for Transfer [cytoplasm] + dummyER_DSB_GPI_G6_OG_M1_M9_misf_G5 [endoplasmic reticulum] → 8 Ubiquitin [cytoplasm] + dummyER DSB GPI G6 OG M1 M9 misf G6 [cytoplasm]. dummyER_DSB_GPI_G6_OG_M1_M9_Survaliancecplx formation of misfoled protein_Yos9p_Hrd1p_Hrd3p, no gene assigned.
- dummyER DSB GPI G6 OG M1 M9 misf G6 [cytoplasm] → 0.664453 N-acetyl-alpha-D-glucosamine 1-phosphate [cytoplasm] + 2.4982 D-mannose [endoplasmic reticulum] + dummyER_misfolding [cytoplasm]. dummyER DSB GPI G6 OG M1 M9 ERAD sec Dsk2p Rad23p Png1p Uba1p complex, no gene assigned.
- dummyER DSB GPI G6 OG M1 M8 GNG G4 GOG G2 mature[Golgi] [Golgi] → dummyER_folding [cytoplasm]. dummyER DSB GPI G6 OG M1 M8 GNG G4 GOG G2 mature transportFromGolgiToOthercompartment, no gene assigned.
- palmitoyl-CoA [cytoplasm] ⇌ palmitoyl-CoA [endoplasmic reticulum]. transport palmitoyl-CoA[c]to[er], no gene assigned.
- palmitoyl-CoA [endoplasmic reticulum] ⇌ palmitoyl-CoA [endoplasmic reticulum membrane]. palmitoyl-CoA transporting into erm, no gene assigned.
- GDP-alpha-D-mannose [cytoplasm] + dolichyl phosphate [cytoplasm] → GDP [cytoplasm] + dolichyl D-mannosyl phosphate [endoplasmic reticulum]. dolichyl D-mannosyl phosphate, no gene assigned.
- dolichyl D-mannosyl phosphate [endoplasmic reticulum] → dolichyl D-mannosyl phosphate [cytoplasm]. MPD FLippase, no gene assigned.
- 2 dolichyl D-mannosyl phosphate [endoplasmic reticulum] + KLMA_10787_DSB [endoplasmic reticulum] → 2 dolichyl phosphate[endoplasmic reticulum] + KLMA_10787_DSB_OG_M1 [endoplasmic reticulum]. KLMA_10787_DSB_OG_EROG_Pmt2p_Pmt5p_Pmt1p_Pmt6p_Pmt4p_Pmt3p_complex ER O-glycosylation, no gene assigned.
- dolichyl D-mannosyl phosphate [endoplasmic reticulum] + KLMA_40368_DSB [endoplasmic reticulum] → dolichyl phosphate[endoplasmic reticulum] + KLMA_40368_DSB_OG_M1 [endoplasmic reticulum]. KLMA_40368_DSB_OG_EROG_Pmt2p_Pmt5p_Pmt1p_Pmt6p_Pmt4p_Pmt3p_complex ER O-glycosylation, no gene assigned.
- Glucose(3)Mannose(9)GlucoseNAc(2)-PP-dolichol [endoplasmic reticulum] + KLMA_40368_DSB_OG_M1 [endoplasmic reticulum] → dolichyl phosphate[endoplasmic reticulum] + KLMA_40368_DSB_OG_M1_G3M9 [endoplasmic reticulum]. KLMA_40368_DSB_OG_M1_ERNG_NG_OSTC_complex ER N-glycosylation, no gene assigned.
- dolichyl D-mannosyl phosphate [endoplasmic reticulum] + KLMA_40509_DSB [endoplasmic reticulum] → dolichyl phosphate[endoplasmic reticulum] + KLMA_40509_DSB_OG_M1 [endoplasmic reticulum]. KLMA_40509_DSB_OG_EROG_Pmt2p_Pmt5p_Pmt1p_Pmt6p_Pmt4p_Pmt3p_complex ER O-glycosylation, no gene assigned.
- 4 Glucose(3)Mannose(9)GlucoseNAc(2)-PP-dolichol [endoplasmic reticulum] + KLMA_40509_DSB_OG_M1 [endoplasmic reticulum] → 4 dolichyl phosphate[endoplasmic reticulum] + KLMA_40509_DSB_OG_M1_G3M9 [endoplasmic reticulum]. KLMA_40509_DSB_OG_M1_ERNG_NG_OSTC_complex ER N-glycosylation, no gene assigned.
- dolichyl D-mannosyl phosphate [endoplasmic reticulum] + KLMA_70367_DSB [endoplasmic reticulum] → dolichyl phosphate[endoplasmic reticulum] + KLMA_70367_DSB_OG_M1 [endoplasmic reticulum]. KLMA_70367_DSB_OG_EROG_Pmt2p_Pmt5p_Pmt1p_Pmt6p_Pmt4p_Pmt3p_complex ER O-glycosylation, no gene assigned.
- 4 Glucose(3)Mannose(9)GlucoseNAc(2)-PP-dolichol [endoplasmic reticulum] + KLMA_70367_DSB_OG_M1 [endoplasmic reticulum] → 4 dolichyl phosphate[endoplasmic reticulum] + KLMA_70367_DSB_OG_M1_G3M9 [endoplasmic reticulum]. KLMA_70367_DSB_OG_M1_ERNG_NG_OSTC_complex ER N-glycosylation, no gene assigned.
- 4 H2O[endoplasmic reticulum] + KLMA_70367_DSB_OG_M1_G3M9 [endoplasmic reticulum] → 4 D-glucose[endoplasmic reticulum] + KLMA_70367_DSB_OG_M1_G2M9 [endoplasmic reticulum]. KLMA_70367_DSB_OG_M1_ERNG_FLI_NG_Cwh41p_complex ER Glycan trimming I, no gene assigned.
- 4 H2O[endoplasmic reticulum] + KLMA_70367_DSB_OG_M1_G2M9 [endoplasmic reticulum] → 4 D-glucose[endoplasmic reticulum] + KLMA_70367_DSB_OG_M1_G1M9 [endoplasmic reticulum]. KLMA_70367_DSB_OG_M1_ERNG_FLII_NG_Rot2p_complex ER Glycan trimming II, no gene assigned.
- 4 H2O[endoplasmic reticulum] + KLMA_70367_DSB_OG_M1_G1M9 [endoplasmic reticulum] → 4 D-glucose[endoplasmic reticulum] + KLMA_70367_DSB_OG_M1_M9 [endoplasmic reticulum]. KLMA_70367_DSB_OG_M1_ERNG_FLIII_NG_Rot2p_complex ER Glycan trimming III, no gene assigned.
- 4 H2O[endoplasmic reticulum] + KLMA_70367_DSB_OG_M1_M9 [endoplasmic reticulum] → 4 D-mannose [endoplasmic reticulum] + KLMA_70367_DSB_OG_M1_M8 [endoplasmic reticulum]. KLMA_70367_DSB_OG_M1_ERNG_FLIV_NG_Mns1p_complex ER demanosylation I, no gene assigned.
- H2O[endoplasmic reticulum] + GTP [endoplasmic reticulum] + KLMA_70367_DSB_OG_M1_M8 [endoplasmic reticulum] → H+[endoplasmic reticulum] + GDP [endoplasmic reticulum] + phosphate [endoplasmic reticulum] + KLMA_70367_DSB_OG_M1_M8_COP_coated [endoplasmic reticulum]. KLMA_70367_DSB_OG_M1_M8_s_COPII_normal_ERGL1A_sec_Sec12p_Sar1p_Sec23p_Sec24p_Erv29p_Bet1p_Bos1p_complex Pre budding complex forming for soluble proteins, no gene assigned.
- KLMA_70367_DSB_OG_M1_M8_COP_coated [endoplasmic reticulum] → KLMA 70367 DSB OG M1 M8 COP coated [cytoplasm]. KLMA_70367_DSB_OG_M1_M8_COPII_common_ERGLA_Sec12p_Sar1p_Sec23p_Sec24p_Erv29p COPII formation, no gene assigned.
- H2O [cytoplasm] + GTP [cytoplasm] + KLMA 70367 DSB OG M1 M8 COP coated [cytoplasm] → H+ [cytoplasm] + phosphate [cytoplasm] + GDP [cytoplasm] + KLMA 70367 DSB OG M1 M8[Golgi] [Golgi]. KLMA_70367_DSB_OG_M1_M8_COPII_common_ERGLA_Ypt1p_Uso1p_bug1p_Bet3p_Bet5p_Trs20p_Trs23p_Trs31p_Trs33p COPII fusion, no gene assigned.
- 11 H2O[endoplasmic reticulum] + 11 ATP [endoplasmic reticulum] + KLMA_70367_DSB_OG_M1_M9 [endoplasmic reticulum] → 11 H+[endoplasmic reticulum] + 11 phosphate [endoplasmic reticulum] + 11 ADP [endoplasmic reticulum] + KLMA_70367_DSB_OG_M1_M9_misf [endoplasmic reticulum]. KLMA 70367 DSB OG M1 M9 ERAD misfold sec Kar2p complex, no gene assigned.
- dolichyl D-mannosyl phosphate [endoplasmic reticulum] + HSA [endoplasmic reticulum] → dolichyl phosphate[endoplasmic reticulum] + HSA_OG_M1 [endoplasmic reticulum]. HSA_OG_EROG_Pmt2p_Pmt5p_Pmt1p_Pmt6p_Pmt4p_Pmt3p_complex ER O-glycosylation, no gene assigned.
- Glucose(3)Mannose(9)GlucoseNAc(2)-PP-dolichol [endoplasmic reticulum] + HSA_OG_M1 [endoplasmic reticulum] → dolichyl phosphate[endoplasmic reticulum] + HSA_OG_M1_G3M9 [endoplasmic reticulum]. HSA_OG_M1_ERNG_NG_OSTC_complex ER N-glycosylation, no gene assigned.
- H2O[endoplasmic reticulum] + HSA_OG_M1_G3M9 [endoplasmic reticulum] → D-glucose[endoplasmic reticulum] + HSA_OG_M1_G2M9 [endoplasmic reticulum]. HSA_OG_M1_ERNG_FLI_NG_Cwh41p_complex ER Glycan trimming I, no gene assigned.
- H2O[endoplasmic reticulum] + HSA_OG_M1_G2M9 [endoplasmic reticulum] → D-glucose[endoplasmic reticulum] + HSA_OG_M1_G1M9 [endoplasmic reticulum]. HSA_OG_M1_ERNG_FLII_NG_Rot2p_complex ER Glycan trimming II, no gene assigned.
- H2O[endoplasmic reticulum] + HSA_OG_M1_G1M9 [endoplasmic reticulum] → D-glucose[endoplasmic reticulum] + HSA_OG_M1_M9 [endoplasmic reticulum]. HSA_OG_M1_ERNG_FLIII_NG_Rot2p_complex ER Glycan trimming III, no gene assigned.
- H2O[endoplasmic reticulum] + HSA_OG_M1_M9 [endoplasmic reticulum] → D-mannose [endoplasmic reticulum] + HSA_OG_M1_M8 [endoplasmic reticulum]. HSA_OG_M1_ERNG_FLIV_NG_Mns1p_complex ER demanosylation I, no gene assigned.
- H2O[endoplasmic reticulum] + GTP [endoplasmic reticulum] + HSA_OG_M1_M8 [endoplasmic reticulum] → H+[endoplasmic reticulum] + GDP [endoplasmic reticulum] + phosphate [endoplasmic reticulum] + HSA_OG_M1_M8_COP_coated [endoplasmic reticulum]. HSA_OG_M1_M8_s_COPII_normal_ERGL1A_sec_Sec12p_Sar1p_Sec23p_Sec24p_Erv29p_Bet1p_Bos1p_complex Pre budding complex forming for soluble proteins, no gene assigned.
- HSA_OG_M1_M8_COP_coated [endoplasmic reticulum] → HSA_OG_M1_M8_COP_coated [cytoplasm]. HSA_OG_M1_M8_COPII_common_ERGLA_Sec12p_Sar1p_Sec23p_Sec24p_Erv29p COPII formation, no gene assigned.
- H2O [cytoplasm] + GTP [cytoplasm] + HSA_OG_M1_M8_COP_coated [cytoplasm] → H+ [cytoplasm] + phosphate [cytoplasm] + GDP [cytoplasm] + HSA_OG_M1_M8 [Golgi]. HSA_OG_M1_M8_COPII_common_ERGLA_Ypt1p_Uso1p_bug1p_Bet3p_Bet5p_Trs20p_Trs23p_Trs31p_Trs33p COPII fusion, no gene assigned.
- 17 H2O[endoplasmic reticulum] + 17 ATP [endoplasmic reticulum] + HSA_OG_M1_M9 [endoplasmic reticulum] → 17 H+[endoplasmic reticulum] + 17 phosphate [endoplasmic reticulum] + 17 ADP [endoplasmic reticulum] + HSA_OG_M1_M9_misf [endoplasmic reticulum]. HSA OG M1 M9 ERAD misfold sec Kar2p complex, no gene assigned.
- phosphatidylethanolamine[endoplasmic reticulum] ⇌ phosphatidylethanolamine [endoplasmic reticulum membrane]. transport phosphatidylethanolamine[e]to[erm], no gene assigned.
- malonyl-CoA [cytoplasm] ⇌ malonyl-CoA [endoplasmic reticulum]. transport malonyl-CoA[c]to[er], no gene assigned.
- carbon dioxide [cytoplasm] ⇌ carbon dioxide [endoplasmic reticulum]. transport carbon dioxide[c]to[er], no gene assigned.
- cerotic acid [lipid particle] ⇌ cerotic acid [endoplasmic reticulum]. transport cerotic acid[lp]to[er], no gene assigned.
- AMP [cytoplasm] ⇌ AMP [endoplasmic reticulum]. transport AMP[c]to[er], no gene assigned.
- phytosphingosine [cytoplasm] ⇌ phytosphingosine [endoplasmic reticulum]. transport phytosphingosine[c]to[er], no gene assigned.
- diphosphate [cytoplasm] ⇌ diphosphate [endoplasmic reticulum]. transport diphosphate[c]to[er], no gene assigned.
- ATP [cytoplasm] ⇌ ATP [endoplasmic reticulum]. transport ATP[c]to[er], no gene assigned.
- oxygen [cytoplasm] ⇌ oxygen[endoplasmic reticulum]. transport oxygen[c]to[er], no gene assigned.
- oxygen[endoplasmic reticulum] + PDI [endoplasmic reticulum] → PDI-ox [endoplasmic reticulum] + hydrogen peroxide [endoplasmic reticulum]. PDI reoxidation ERO1, no gene assigned.
- H2O [cytoplasm] ⇌ H2O[endoplasmic reticulum]. transport H2O[c]to[er], no gene assigned.
- 5 H2O[endoplasmic reticulum] + 5 ATP [endoplasmic reticulum] + KLMA_70117_DSB [endoplasmic reticulum] → 5 H+[endoplasmic reticulum] + 5 phosphate [endoplasmic reticulum] + 5 ADP [endoplasmic reticulum] + KLMA_70117_DSB_misf [endoplasmic reticulum]. KLMA 70117 DSB ERAD misfold sec Kar2p complex, no gene assigned.
- H2O[endoplasmic reticulum] + GTP [endoplasmic reticulum] + KLMA_70117_DSB [endoplasmic reticulum] → H+[endoplasmic reticulum] + GDP [endoplasmic reticulum] + phosphate [endoplasmic reticulum] + KLMA_70117_DSB_COP_coated [endoplasmic reticulum]. KLMA_70117_DSB_COPII_TransM_ERGL1B_sec_Sec12p_Sar1p_Sec23p_Sec24p_Bet1p_Bos1p_complex Pre budding complex forming for soluble proteins, no gene assigned.
- KLMA_70117_DSB_COP_coated [endoplasmic reticulum] → KLMA 70117 DSB COP coated [cytoplasm]. KLMA_70117_DSB_COPII_common_ERGLA_Sec12p_Sar1p_Sec23p_Sec24p_Erv29p COPII formation, no gene assigned.
- H2O [cytoplasm] + GTP [cytoplasm] + KLMA 70117 DSB COP coated [cytoplasm] → H+ [cytoplasm] + phosphate [cytoplasm] + GDP [cytoplasm] + KLMA 70117 DSB[Golgi] [Golgi]. KLMA_70117_DSB_COPII_common_ERGLA_Ypt1p_Uso1p_bug1p_Bet3p_Bet5p_Trs20p_Trs23p_Trs31p_Trs33p COPII fusion, no gene assigned.
- 140 H2O[endoplasmic reticulum] + 140 ATP [endoplasmic reticulum] + KLMA_70241_OG_M1_misf2 [endoplasmic reticulum] → 140 H+[endoplasmic reticulum] + 140 phosphate [endoplasmic reticulum] + 140 ADP [endoplasmic reticulum] + KLMA_70241_OG_M1_misfolding_acc [endoplasmic reticulum]. KLMA 70241 OG M1 cycle accumulation sec acc kar2p complex, no gene assigned.
- 80 H2O[endoplasmic reticulum] + 80 ATP [endoplasmic reticulum] + KLMA_70250_misf2 [endoplasmic reticulum] → 80 H+[endoplasmic reticulum] + 80 phosphate [endoplasmic reticulum] + 80 ADP [endoplasmic reticulum] + KLMA_70250_misfolding_acc [endoplasmic reticulum]. KLMA 70250 cycle accumulation sec acc kar2p complex, no gene assigned.
- 110 H2O[endoplasmic reticulum] + 110 ATP [endoplasmic reticulum] + KLMA_70279_misf2 [endoplasmic reticulum] → 110 H+[endoplasmic reticulum] + 110 phosphate [endoplasmic reticulum] + 110 ADP [endoplasmic reticulum] + KLMA_70279_misfolding_acc [endoplasmic reticulum]. KLMA 70279 cycle accumulation sec acc kar2p complex, no gene assigned.
- 100 H2O[endoplasmic reticulum] + 100 ATP [endoplasmic reticulum] + KLMA_70378_OG_M1_misf2 [endoplasmic reticulum] → 100 H+[endoplasmic reticulum] + 100 phosphate [endoplasmic reticulum] + 100 ADP [endoplasmic reticulum] + KLMA_70378_OG_M1_misfolding_acc [endoplasmic reticulum]. KLMA 70378 OG M1 cycle accumulation sec acc kar2p complex, no gene assigned.
- 20 H2O[endoplasmic reticulum] + 20 ATP [endoplasmic reticulum] + KLMA_80067_misf2 [endoplasmic reticulum] → 20 H+[endoplasmic reticulum] + 20 phosphate [endoplasmic reticulum] + 20 ADP [endoplasmic reticulum] + KLMA_80067_misfolding_acc [endoplasmic reticulum]. KLMA 80067 cycle accumulation sec acc kar2p complex, no gene assigned.
- 80 H2O[endoplasmic reticulum] + 80 ATP [endoplasmic reticulum] + KLMA_80182_misf2 [endoplasmic reticulum] → 80 H+[endoplasmic reticulum] + 80 phosphate [endoplasmic reticulum] + 80 ADP [endoplasmic reticulum] + KLMA_80182_misfolding_acc [endoplasmic reticulum]. KLMA 80182 cycle accumulation sec acc kar2p complex, no gene assigned.
- H2O[endoplasmic reticulum] + KLMA_80362_GPI_G6_misf_G3 [endoplasmic reticulum] → 6-O-2-O-alpha-D-mannosyl-(1-2)-{alpha-D-mannosyl-2-O-((2-aminoethyl)phosphoryl)-(1-2)-alpha-D-mannosyl-(1-6)-2-O-((2-aminoethyl)phosphoryl)-alpha-D-mannosyl-(1-4)-alpha-D-glucosaminyl}-O-inositol-P-ceramide C (C26) [endoplasmic reticulum] + KLMA_80362_GPI_G6_misf_G4 [endoplasmic reticulum]. KLMA 80362 GPI G6 GPImisfoldII, no gene assigned.
- 60 H2O[endoplasmic reticulum] + 60 ATP [endoplasmic reticulum] + KLMA_80362_GPI_G6_misf2 [endoplasmic reticulum] → 60 H+[endoplasmic reticulum] + 60 phosphate [endoplasmic reticulum] + 60 ADP [endoplasmic reticulum] + KLMA_80362_GPI_G6_misfolding_acc [endoplasmic reticulum]. KLMA 80362 GPI G6 cycle accumulation sec acc kar2p complex, no gene assigned.
- 2 H2O[endoplasmic reticulum] + KLMA_10063_M9_misf_G1 [endoplasmic reticulum] → 2 D-mannose [endoplasmic reticulum] + KLMA_10063_M9_misf_G2 [endoplasmic reticulum]. KLMA_10063_M9_ER demanosylation_s_ERAD3A_sec_Mns1p_complex, no gene assigned.
- 2 H2O[endoplasmic reticulum] + KLMA_10063_M9_misf_G2 [endoplasmic reticulum] → 2 D-mannose [endoplasmic reticulum] + KLMA_10063_M9_misf_G3 [endoplasmic reticulum]. KLMA_10063_M9_ERNG_FL_NG_Htm1p_Pdi1P complex ER demanosylation, no gene assigned.
- 80 H2O[endoplasmic reticulum] + 80 ATP [endoplasmic reticulum] + KLMA_10063_M9_misf2 [endoplasmic reticulum] → 80 H+[endoplasmic reticulum] + 80 phosphate [endoplasmic reticulum] + 80 ADP [endoplasmic reticulum] + KLMA_10063_M9_misfolding_acc [endoplasmic reticulum]. KLMA 10063 M9 cycle accumulation sec acc kar2p complex, no gene assigned.
- 60 H2O[endoplasmic reticulum] + 60 ATP [endoplasmic reticulum] + KLMA_10595_misf2 [endoplasmic reticulum] → 60 H+[endoplasmic reticulum] + 60 phosphate [endoplasmic reticulum] + 60 ADP [endoplasmic reticulum] + KLMA_10595_misfolding_acc [endoplasmic reticulum]. KLMA 10595 cycle accumulation sec acc kar2p complex, no gene assigned.
- H2O[endoplasmic reticulum] + KLMA_30116_GPI_G6_M9_misf_G1 [endoplasmic reticulum] → D-mannose [endoplasmic reticulum] + KLMA_30116_GPI_G6_M9_misf_G2 [endoplasmic reticulum]. KLMA_30116_GPI_G6_M9_ER demanosylation_s_ERAD3A_sec_Mns1p_complex, no gene assigned.
- H2O[endoplasmic reticulum] + KLMA_30116_GPI_G6_M9_misf_G2 [endoplasmic reticulum] → D-mannose [endoplasmic reticulum] + KLMA_30116_GPI_G6_M9_misf_G3 [endoplasmic reticulum]. KLMA_30116_GPI_G6_M9_ERNG_FL_NG_Htm1p_Pdi1P complex ER demanosylation, no gene assigned.
- H2O[endoplasmic reticulum] + KLMA_30116_GPI_G6_M9_misf_G3 [endoplasmic reticulum] → 6-O-2-O-alpha-D-mannosyl-(1-2)-{alpha-D-mannosyl-2-O-((2-aminoethyl)phosphoryl)-(1-2)-alpha-D-mannosyl-(1-6)-2-O-((2-aminoethyl)phosphoryl)-alpha-D-mannosyl-(1-4)-alpha-D-glucosaminyl}-O-inositol-P-ceramide C (C26) [endoplasmic reticulum] + KLMA_30116_GPI_G6_M9_misf_G4 [endoplasmic reticulum]. KLMA 30116 GPI G6 M9 GPImisfoldII, no gene assigned.
- 50 H2O[endoplasmic reticulum] + 50 ATP [endoplasmic reticulum] + KLMA_30116_GPI_G6_M9_misf2 [endoplasmic reticulum] → 50 H+[endoplasmic reticulum] + 50 phosphate [endoplasmic reticulum] + 50 ADP [endoplasmic reticulum] + KLMA_30116_GPI_G6_M9_misfolding_acc [endoplasmic reticulum]. KLMA 30116 GPI G6 M9 cycle accumulation sec acc kar2p complex, no gene assigned.
- 2 H2O[endoplasmic reticulum] + KLMA_40522_OG_M1_M9_misf_G1 [endoplasmic reticulum] → 2 D-mannose [endoplasmic reticulum] + KLMA_40522_OG_M1_M9_misf_G2 [endoplasmic reticulum]. KLMA_40522_OG_M1_M9_ER demanosylation_s_ERAD3A_sec_Mns1p_complex, no gene assigned.